One subsystem of (lab-llac1363)-(Lactococcus_lactis_MG1363).seqplus (SystemsBioinformatics/cbmpy-metadraft), a genome-scale metabolic model of an organism or community that the file does not name: 3 reactions and 1 gene.

- Phosphate + Pyrimidine nucleoside ⇌ Pyrimidine + alpha D Ribose 1 phosphate in the cytosol. pyrimidine nucleoside phosphorylase pyrimidine nucleoside, encoded by LLMG_RS05380.
- Cytosine + alpha D Ribose 1 phosphate ⇌ Cytidine + Phosphate in the cytosol. pyrimidine nucleoside phosphorylase cytosine, encoded by LLMG_RS05380.
- Cytosine + alpha D Ribose 1 phosphate → Cytidine + Phosphate in the cytosol. pyrimidine nucleoside phosphorylase cytosine (EC 2.4.2.2), encoded by LLMG_RS05380.

Subsystem: GENE ASSOCIATION: llmg 1060PROTEIN CLASS: 2.4.2.2PROTEIN ASSOCIATION: Pdp